Cardiolipin Biosynthesis CL(13:0/i-14:0/i-15:0/24:0) (SMP0272024)

Organism: Mus musculus
Category: Metabolite Pathway / Metabolic

Description:
Cardiolipin (CL) is an important component of the inner mitochondrial membrane where it constitutes about 20% of the total lipid composition. It is essential for the optimal function of numerous enzymes that are involved in mitochondrial energy metabolism (Wikipedia). Cardiolipin biosynthesis occurs mainly in the mitochondria, but there also exists an alternative synthesis route for CDP-diacylglycerol that takes place in the endoplasmic reticulum. This second route may supplement this pathway. All membrane-localized enzymes are coloured dark green in the image. First, dihydroxyacetone phosphate (or glycerone phosphate) from glycolysis is used by the cytosolic enzyme glycerol-3-phosphate dehydrogenase [NAD(+)] to synthesize sn-glycerol 3-phosphate. Second, the mitochondrial outer membrane enzyme glycerol-3-phosphate acyltransferase esterifies an acyl-group to the sn-1 position of sn-glycerol 3-phosphate to form 1-acyl-sn-glycerol 3-phosphate (lysophosphatidic acid or LPA). Third, the enzyme 1-acyl-sn-glycerol-3-phosphate acyltransferase converts LPA into phosphatidic acid (PA or 1,2-diacyl-sn-glycerol 3-phosphate) by esterifying an acyl-group to the sn-2 position of the glycerol backbone. PA is then transferred to the inner mitochondrial membrane to continue cardiolipin synthesis. Fourth, magnesium-dependent phosphatidate cytidylyltransferase catalyzes the conversion of PA into CDP-diacylglycerol. Fifth, CDP-diacylglycerol--glycerol-3-phosphate 3-phosphatidyltransferase synthesizes phosphatidylglycerophosphate (PGP). Sixth, phosphatidylglycerophosphatase and protein-tyrosine phosphatase dephosphorylates PGP to form phosphatidylglycerol (PG). Last, cardiolipin synthase catalyzes the synthesis of cardiolipin by transferring a phosphatidyl group from a second CDP-diacylglycerol to PG. It requires a divalent metal cation cofactor.

References:
PMID 3027100, PMID 3755721, PMID 3015943, PMID 1721057, PMID 16682971, PMID 16141072